D-Glutamine and D-glutamate metabolism in Hyphomonas neptunium (strain ATCC 15444)
Subsystem of Path2Models BMID000000141959, a genome-scale metabolic model of Hyphomonas neptunium (strain ATCC 15444). It holds 6 reactions and 18 genes.
The model assigns no subsystems; reactions are grouped by the KEGG pathway of their KEGG reaction, so a group may be only a fragment of its pathway. Arrows are two-way because the pipeline did not curate directions.

- H(+) + ADP + phosphate + UDP-N-acetylmuramoyl-L-alanyl-D-glutamate(4-) ⇌ UDP-N-acetylmuramoyl-L-alaninate(3-) + ATP + D-glutamate in the intracellular. UDP-N-acetylmuramoyl-L-alanine:D-glutamate ligase(ADP-forming) (EC 6.3.2.9), encoded by HNE_3026 or MetaCyc_GI69_3027_MONOMER.
- L-glutamate ⇌ D-glutamate in the intracellular. glutamate racemase (EC 5.1.1.3), encoded by HNE_2992 or MetaCyc_GI69_2993_MONOMER.
- H(+) + UDP-N-acetylmuramoyl-L-alaninate(3-) + ADP + phosphate ⇌ ATP + L-alanine zwitterion + UDP-N-acetyl-alpha-D-muramate in the intracellular. UDP-N-acetylmuramate:L-alanine ligase (ADP-forming) (EC 6.3.2.8), encoded by HNE_1136 or HNE_3022 or MetaCyc_GI69_1136_MONOMER or MetaCyc_GI69_3023_MONOMER.
- H2O + L-glutamine zwitterion ⇌ NH4(+) + L-glutamate in the intracellular. L-Glutamine amidohydrolase (EC 1.4.1.13, 1.4.7.1, 3.5.1.2, 3.5.1.38, 4.3.3.6, 6.3.5.4, 6.3.5.5), encoded by HNE_2084 or MetaCyc_GI69_92_MONOMER or MetaCyc_GI69_93_MONOMER or MetaCyc_GI69_644_MONOMER or MetaCyc_GI69_2893_MONOMER.
- H2O + NAD(+) + L-glutamate ⇌ H(+) + NADH(2-) + NH4(+) + 2-oxoglutarate in the intracellular. L-glutamate:NAD+ oxidoreductase (deaminating) (EC 1.4.1.2, 1.4.1.3, 1.4.1.4), encoded by HNE_3105 or HNE_0092 or HNE_0093 or HNE_2968.
- H2O + NADP(+) + L-glutamate ⇌ H(+) + NH4(+) + 2-oxoglutarate + NADPH in the intracellular. L-Glutamate:NADP+ oxidoreductase (deaminating) (EC 1.4.1.13, 1.4.1.2, 1.4.1.3, 1.4.1.4), encoded by HNE_0092 or HNE_0093 or HNE_2968 or HNE_3105 or MetaCyc_GI69_3106_MONOMER or MetaCyc_GI69_92_MONOMER or MetaCyc_GI69_93_MONOMER.

Genes: HNE_3105, HNE_0092, HNE_0093, HNE_2968, HNE_1136, HNE_3022, MetaCyc_GI69_1136_MONOMER, MetaCyc_GI69_3023_MONOMER, HNE_3026, MetaCyc_GI69_3027_MONOMER, HNE_2992, MetaCyc_GI69_2993_MONOMER, HNE_2084, MetaCyc_GI69_92_MONOMER, MetaCyc_GI69_93_MONOMER, MetaCyc_GI69_644_MONOMER, MetaCyc_GI69_2893_MONOMER, MetaCyc_GI69_3106_MONOMER